Purine metabolism - Heyndrickxia coagulans DSM 1 = ATCC 7050
KEGG pathway bcoa00230
Organism: Heyndrickxia coagulans DSM 1 = ATCC 7050 (Prokaryotes > Bacteria > Bacilli > Heyndrickxia)
Derived from the reference map by orthology, which does not show that the pathway is active here.
Class: Metabolism > Nucleotide metabolism

De novo purine biosynthesis, PRPP + glutamine => IMP (module M00048, complete in this genome):
Step 1: 5-Phospho-alpha-D-ribose 1-diphosphate + L-Glutamine => 5-Phosphoribosylamine. 5-Phosphoribosylamine + Diphosphate + L-Glutamate <=> L-Glutamine + 5-Phospho-alpha-D-ribose 1-diphosphate + H2O (R01072, EC 2.4.2.14). Catalysed by amidophosphoribosyltransferase: purF (BF29_1858).
Step 2: 5-Phosphoribosylamine => 5'-Phosphoribosylglycinamide. ATP + 5-Phosphoribosylamine + Glycine <=> ADP + Orthophosphate + 5'-Phosphoribosylglycinamide (R04144, EC 6.3.4.13). Catalysed by phosphoribosylamine---glycine ligase: BF29_1853.
Step 3: 5'-Phosphoribosylglycinamide => 5'-Phosphoribosyl-N-formylglycinamide. 10-Formyltetrahydrofolate + 5'-Phosphoribosylglycinamide <=> Tetrahydrofolate + 5'-Phosphoribosyl-N-formylglycinamide (R04325, EC 2.1.2.2). Catalysed by phosphoribosylglycinamide formyltransferase 1: purN (BF29_1856).
Step 4: 5'-Phosphoribosyl-N-formylglycinamide => 2-(Formamido)-N1-(5'-phosphoribosyl)acetamidine. ATP + 5'-Phosphoribosyl-N-formylglycinamide + L-Glutamine + H2O <=> ADP + Orthophosphate + 2-(Formamido)-N1-(5'-phosphoribosyl)acetamidine + L-Glutamate (R04463, EC 6.3.5.3). Catalysed by phosphoribosylformylglycinamidine synthase subunit PurS: purS (BF29_1861); phosphoribosylformylglycinamidine synthase subunit PurQ / glutaminase: purQ (BF29_1860); phosphoribosylformylglycinamidine synthase subunit PurL: purL (BF29_1859).
Step 5: 2-(Formamido)-N1-(5'-phosphoribosyl)acetamidine => Aminoimidazole ribotide. ATP + 2-(Formamido)-N1-(5'-phosphoribosyl)acetamidine <=> ADP + Orthophosphate + Aminoimidazole ribotide (R04208, EC 6.3.3.1). Catalysed by phosphoribosylformylglycinamidine cyclo-ligase: purM (BF29_1857).
Step 6: Aminoimidazole ribotide => 5-Carboxyamino-1-(5-phospho-D-ribosyl)imidazole. ATP + Aminoimidazole ribotide + HCO3- <=> ADP + Orthophosphate + 5-Carboxyamino-1-(5-phospho-D-ribosyl)imidazole (R07404, EC 6.3.4.18). Catalysed by 5-(carboxyamino)imidazole ribonucleotide synthase: purK (BF29_1864).
Step 7: 5-Carboxyamino-1-(5-phospho-D-ribosyl)imidazole <=> 1-(5-Phospho-D-ribosyl)-5-amino-4-imidazolecarboxylate (R07405, EC 5.4.99.18). Catalysed by 5-(carboxyamino)imidazole ribonucleotide mutase: purE (BF29_1865).
Step 8: 1-(5-Phospho-D-ribosyl)-5-amino-4-imidazolecarboxylate <=> 1-(5'-Phosphoribosyl)-5-amino-4-(N-succinocarboxamide)-imidazole. ATP + 1-(5-Phospho-D-ribosyl)-5-amino-4-imidazolecarboxylate + L-Aspartate <=> ADP + Orthophosphate + 1-(5'-Phosphoribosyl)-5-amino-4-(N-succinocarboxamide)-imidazole (R04591, EC 6.3.2.6). Catalysed by phosphoribosylaminoimidazole-succinocarboxamide synthase: purC (BF29_1862).
Step 9: 1-(5'-Phosphoribosyl)-5-amino-4-(N-succinocarboxamide)-imidazole <=> 1-(5'-Phosphoribosyl)-5-amino-4-imidazolecarboxamide. 1-(5'-Phosphoribosyl)-5-amino-4-(N-succinocarboxamide)-imidazole <=> Fumarate + 1-(5'-Phosphoribosyl)-5-amino-4-imidazolecarboxamide (R04559, EC 4.3.2.2). Catalysed by adenylosuccinate lyase: purB (BF29_1863).
Step 10: 1-(5'-Phosphoribosyl)-5-amino-4-imidazolecarboxamide => 1-(5'-Phosphoribosyl)-5-formamido-4-imidazolecarboxamide. 10-Formyltetrahydrofolate + 1-(5'-Phosphoribosyl)-5-amino-4-imidazolecarboxamide <=> Tetrahydrofolate + 1-(5'-Phosphoribosyl)-5-formamido-4-imidazolecarboxamide (R04560, EC 2.1.2.3). Catalysed by phosphoribosylaminoimidazolecarboxamide formyltransferase / IMP cyclohydrolase: purH (BF29_1855).
Step 11: 1-(5'-Phosphoribosyl)-5-formamido-4-imidazolecarboxamide <=> IMP. IMP + H2O <=> 1-(5'-Phosphoribosyl)-5-formamido-4-imidazolecarboxamide (R01127, EC 3.5.4.10). Catalysed by phosphoribosylaminoimidazolecarboxamide formyltransferase / IMP cyclohydrolase: purH.

Guanine ribonucleotide biosynthesis, IMP => GDP,GTP (module M00050, complete in this genome):
Step 1: IMP => Xanthosine 5'-phosphate. IMP + NAD+ + H2O <=> Xanthosine 5'-phosphate + NADH + H+ (R01130, EC 1.1.1.205). Catalysed by IMP dehydrogenase: guaB (BF29_2360).
Step 2: Xanthosine 5'-phosphate => GMP. ATP + Xanthosine 5'-phosphate + Ammonia <=> AMP + Diphosphate + GMP (R01230, EC 6.3.5.2). Catalysed by GMP synthase (glutamine-hydrolysing): guaA (BF29_1940). Alternatively: ATP + Xanthosine 5'-phosphate + L-Glutamine + H2O <=> AMP + Diphosphate + GMP + L-Glutamate (R01231, EC 6.3.5.2). Catalysed by GMP synthase (glutamine-hydrolysing): guaA.
Step 3: GMP <=> GDP. ATP + GMP <=> ADP + GDP (R00332, EC 2.7.4.8). Catalysed by guanylate kinase: gmk (BF29_108).
Step 4: GDP <=> GTP. ATP + GDP <=> ADP + GTP (R00330, EC 2.7.4.6). Catalysed by nucleoside-diphosphate kinase: ndk (BF29_607).

Adenine ribonucleotide biosynthesis, IMP => ADP,ATP (module M00049, complete in this genome):
Step 1: IMP => N6-(1,2-Dicarboxyethyl)-AMP. GTP + IMP + L-Aspartate <=> GDP + Orthophosphate + N6-(1,2-Dicarboxyethyl)-AMP (R01135, EC 6.3.4.4). Catalysed by adenylosuccinate synthase: purA (BF29_2244).
Step 2: N6-(1,2-Dicarboxyethyl)-AMP => AMP. N6-(1,2-Dicarboxyethyl)-AMP <=> Fumarate + AMP (R01083, EC 4.3.2.2). Catalysed by adenylosuccinate lyase: purB.
Step 3: AMP <=> ADP. ATP + AMP <=> 2 ADP (R00127, EC 2.7.4.3). Catalysed by adenylate kinase: adk (BF29_2437).
Step 4: ADP <=> ATP. ATP + NDP <=> ADP + Nucleoside triphosphate (R00331, EC 2.7.4.6). Catalysed by nucleoside-diphosphate kinase: ndk.

Deoxyribonucleotide biosynthesis, ADP/GDP/CDP/UDP => dATP/dGTP/dCTP/dUTP (module M00053, complete in this genome):
Step 1: ADP => dADP. dADP + Thioredoxin disulfide + H2O <=> Thioredoxin + ADP (R02017, EC 1.17.4.1). Catalysed by ribonucleoside-diphosphate reductase alpha chain: BF29_2687, BF29_732; ribonucleoside-diphosphate reductase beta chain: BF29_2689, BF29_431.
Step 2: dADP <=> dATP. ATP + dADP <=> ADP + dATP (R01137, EC 2.7.4.6). Catalysed by nucleoside-diphosphate kinase: ndk.
Step 3: New starting compound: GDP => dGDP. dGDP + Thioredoxin disulfide + H2O <=> GDP + Thioredoxin (R02019, EC 1.17.4.1). Catalysed by ribonucleoside-diphosphate reductase alpha chain: BF29_2687, BF29_732; ribonucleoside-diphosphate reductase beta chain: BF29_2689, BF29_431.
Step 4: dGDP <=> dGTP. ATP + dGDP <=> ADP + dGTP (R01857, EC 2.7.4.6). Catalysed by nucleoside-diphosphate kinase: ndk.
Step 5: New starting compound: CDP => dCDP. dCDP + Thioredoxin disulfide + H2O <=> Thioredoxin + CDP (R02024, EC 1.17.4.1). Catalysed by ribonucleoside-diphosphate reductase alpha chain: BF29_2687, BF29_732; ribonucleoside-diphosphate reductase beta chain: BF29_2689, BF29_431.
Step 6: dCDP => dCTP. ATP + dCDP <=> ADP + dCTP (R02326, EC 2.7.4.6). Catalysed by nucleoside-diphosphate kinase: ndk.
Step 7: New starting compound: UDP => dUDP. dUDP + Thioredoxin disulfide + H2O <=> Thioredoxin + UDP (R02018, EC 1.17.4.1). Catalysed by ribonucleoside-diphosphate reductase alpha chain: BF29_2687, BF29_732; ribonucleoside-diphosphate reductase beta chain: BF29_2689, BF29_431.
Step 8: dUDP => dUTP. ATP + dUDP <=> ADP + dUTP (R02331, EC 2.7.4.6). Catalysed by nucleoside-diphosphate kinase: ndk.

Further reactions:
Adenosine => Inosine. Adenosine + H2O <=> Inosine + Ammonia (R01560, EC 3.5.4.4). Catalysed by purine-nucleoside/S-methyl-5'-thioadenosine phosphorylase / adenosine deaminase: BF29_72.
Inosine <=> Hypoxanthine. Inosine + Orthophosphate <=> Hypoxanthine + alpha-D-Ribose 1-phosphate (R01863, EC 2.4.2.1). Catalysed by purine-nucleoside phosphorylase: deoD (BF29_1766); purine-nucleoside/S-methyl-5'-thioadenosine phosphorylase / adenosine deaminase: BF29_72.
Guanosine <=> Guanine. Guanosine + Orthophosphate <=> Guanine + alpha-D-Ribose 1-phosphate (R02147, EC 2.4.2.1). Catalysed by purine-nucleoside phosphorylase: deoD; purine-nucleoside/S-methyl-5'-thioadenosine phosphorylase / adenosine deaminase: BF29_72.
D-Ribose 5-phosphate => 5-Phospho-alpha-D-ribose 1-diphosphate. ATP + D-Ribose 5-phosphate <=> AMP + 5-Phospho-alpha-D-ribose 1-diphosphate (R01049, EC 2.7.6.1). Catalysed by ribose-phosphate pyrophosphokinase: prs (BF29_2313).
1-(5'-Phosphoribosyl)-5-amino-4-imidazolecarboxamide <=> 5-Amino-4-imidazolecarboxyamide. 1-(5'-Phosphoribosyl)-5-amino-4-imidazolecarboxamide + Diphosphate <=> 5-Amino-4-imidazolecarboxyamide + 5-Phospho-alpha-D-ribose 1-diphosphate (R04378, EC 2.4.2.7). Catalysed by adenine phosphoribosyltransferase: apt (BF29_901).
Adenine => Hypoxanthine. Adenine + H2O <=> Hypoxanthine + Ammonia (R01244, EC 3.5.4.2). Catalysed by adenine deaminase: BF29_1851.
Hypoxanthine => IMP. IMP + Diphosphate <=> Hypoxanthine + 5-Phospho-alpha-D-ribose 1-diphosphate (R01132, EC 2.4.2.8). Catalysed by hypoxanthine phosphoribosyltransferase: hpt (BF29_2331).
Adenine <=> Deoxyadenosine. Deoxyadenosine + Orthophosphate <=> Adenine + 2-Deoxy-D-ribose 1-phosphate (R02557, EC 2.4.2.1). Catalysed by purine-nucleoside phosphorylase: deoD.
Deoxyadenosine => dAMP. ATP + Deoxyadenosine <=> ADP + dAMP (R02089, EC 2.7.1.76). Catalysed by deoxyadenosine/deoxycytidine kinase: dck (BF29_2367).
dAMP <=> dADP. ATP + dAMP <=> ADP + dADP (R01547, EC 2.7.4.3). Catalysed by adenylate kinase: adk.
Deoxyinosine <=> Hypoxanthine. Deoxyinosine + Orthophosphate <=> Hypoxanthine + 2-Deoxy-D-ribose 1-phosphate (R02748, EC 2.4.2.1). Catalysed by purine-nucleoside phosphorylase: deoD.
AMP <=> Adenine. AMP + Diphosphate <=> Adenine + 5-Phospho-alpha-D-ribose 1-diphosphate (R00190, EC 2.4.2.7). Catalysed by adenine phosphoribosyltransferase: apt.
Adenosine <=> Adenine. Adenosine + Orthophosphate <=> Adenine + alpha-D-Ribose 1-phosphate (R01561, EC 2.4.2.1). Catalysed by purine-nucleoside phosphorylase: deoD; purine-nucleoside/S-methyl-5'-thioadenosine phosphorylase / adenosine deaminase: BF29_72.
Xanthine => Xanthosine 5'-phosphate. Xanthosine 5'-phosphate + Diphosphate <=> Xanthine + 5-Phospho-alpha-D-ribose 1-diphosphate (R02142, EC 2.4.2.22, 2.4.2.8). Catalysed by hypoxanthine phosphoribosyltransferase: hpt; xanthine phosphoribosyltransferase: xpt (BF29_558).
Xanthosine <=> Xanthine. Xanthosine + Orthophosphate <=> Xanthine + alpha-D-Ribose 1-phosphate (R02297, EC 2.4.2.1). Catalysed by purine-nucleoside phosphorylase: deoD.
Urea => HCO3- + Ammonia. Urea + 2 H2O <=> HCO3- + 2 Ammonia (R13420, EC 3.5.1.5). Catalysed by urease subunit alpha: ureC (BF29_1650); urease subunit beta: ureB (BF29_1651); urease subunit gamma: ureA (BF29_1652).
P1,P4-Bis(5'-adenosyl)tetraphosphate => ADP. P1,P4-Bis(5'-adenosyl)tetraphosphate + H2O <=> 2 ADP (R00125, EC 3.6.1.41). Catalysed by bis(5'-nucleosyl)-tetraphosphatase (symmetrical): BF29_817.
ATP => dATP. ATP + Formate <=> dATP + CO2 + H2O (R11634, EC 1.1.98.6). Catalysed by ribonucleoside-triphosphate reductase (formate): nrdD (BF29_1717).
GMP => IMP. IMP + Ammonia + NADP+ <=> GMP + NADPH + H+ (R01134, EC 1.7.1.7). Catalysed by GMP reductase: guaC (BF29_1759).
Guanine => GMP. GMP + Diphosphate <=> Guanine + 5-Phospho-alpha-D-ribose 1-diphosphate (R01229, EC 2.4.2.22, 2.4.2.8). Catalysed by hypoxanthine phosphoribosyltransferase: hpt; xanthine phosphoribosyltransferase: xpt.
dGTP => dGMP. dGTP + H2O <=> dGMP + Diphosphate (R01855, EC 3.6.1.-). Catalysed by XTP/dITP diphosphohydrolase: rdgB (BF29_974).
Deoxyguanosine <=> dGMP. ATP + Deoxyguanosine <=> ADP + dGMP (R01967, EC 2.7.1.113). Catalysed by deoxyguanosine kinase: BF29_2368.
dGMP <=> dGDP. ATP + dGMP <=> ADP + dGDP (R02090, EC 2.7.4.8). Catalysed by guanylate kinase: gmk.
N6-Succino-2-amino-2'-deoxyadenylate => dZMP. N6-Succino-2-amino-2'-deoxyadenylate <=> dZMP + Fumarate (R12851, EC 4.3.2.2). Catalysed by adenylosuccinate lyase: purB.
dZMP => dZDP. dZMP + ATP <=> dZDP + ADP (R12852, EC 2.7.4.8). Catalysed by guanylate kinase: gmk.
dZDP => dZTP. dZDP + ATP <=> dZTP + ADP (R12853, EC 2.7.4.6). Catalysed by nucleoside-diphosphate kinase: ndk.
Deoxyguanosine <=> Guanine. Deoxyguanosine + Orthophosphate <=> Guanine + 2-Deoxy-D-ribose 1-phosphate (R01969, EC 2.4.2.1). Catalysed by purine-nucleoside phosphorylase: deoD.
GTP => Guanosine 3'-diphosphate 5'-triphosphate. ATP + GTP <=> AMP + Guanosine 3'-diphosphate 5'-triphosphate (R00429, EC 2.7.6.5). Catalysed by GTP diphosphokinase / guanosine-3',5'-bis(diphosphate) 3'-diphosphatase: BF29_900; GTP pyrophosphokinase: BF29_3376.
Guanosine 3',5'-bis(diphosphate) <=> GDP. Guanosine 3',5'-bis(diphosphate) + H2O <=> GDP + Diphosphate (R00336, EC 3.1.7.2). Catalysed by GTP diphosphokinase / guanosine-3',5'-bis(diphosphate) 3'-diphosphatase: BF29_900.
GTP => dGTP. GTP + Formate <=> dGTP + CO2 + H2O (R11633, EC 1.1.98.6). Catalysed by ribonucleoside-triphosphate reductase (formate): nrdD.
IDP <=> ITP. ATP + IDP <=> ADP + ITP (R00722, EC 2.7.4.6). Catalysed by nucleoside-diphosphate kinase: ndk.
ITP => IMP. ITP + H2O <=> IMP + Diphosphate (R00720, EC 3.6.1.66). Catalysed by XTP/dITP diphosphohydrolase: rdgB.
ADP-ribose => D-Ribose 5-phosphate. ADP-ribose + H2O <=> AMP + D-Ribose 5-phosphate (R01054, EC 3.6.1.13, 3.6.1.-). Catalysed by ADP-ribose diphosphatase: nudF (BF29_670).
alpha-D-Ribose 1-phosphate <=> D-Ribose 5-phosphate (R01057, EC 5.4.2.2, 5.4.2.7). Catalysed by phosphoglucomutase: BF29_3021; phosphopentomutase: deoB (BF29_1764).
XTP => Xanthosine 5'-phosphate. XTP + H2O <=> Xanthosine 5'-phosphate + Diphosphate (R02720, EC 3.6.1.66). Catalysed by XTP/dITP diphosphohydrolase: rdgB.
dIDP <=> dITP. ATP + dIDP <=> ADP + dITP (R03530, EC 2.7.4.6). Catalysed by nucleoside-diphosphate kinase: ndk.
dITP => 2'-Deoxyinosine 5'-phosphate. dITP + H2O <=> 2'-Deoxyinosine 5'-phosphate + Diphosphate (R03531, EC 3.6.1.66). Catalysed by XTP/dITP diphosphohydrolase: rdgB.
2',3'-Cyclic AMP => 3'-AMP. 2',3'-Cyclic AMP + H2O <=> 3'-AMP (R03537, EC 3.1.4.16). Catalysed by 2',3'-cyclic-nucleotide 2'-phosphodiesterase / 3'-nucleotidase: BF29_1586, BF29_2982; 2',3'-cyclic-nucleotide 2'-phosphodiesterase: BF29_238.
3'-AMP => Adenosine. 3'-AMP + H2O <=> Adenosine + Orthophosphate (R01562, EC 3.1.3.6). Catalysed by 2',3'-cyclic-nucleotide 2'-phosphodiesterase / 3'-nucleotidase: BF29_1586, BF29_2982.
2',3'-Cyclic GMP => Guanosine 3'-phosphate. 2',3'-Cyclic GMP + H2O <=> Guanosine 3'-phosphate (R05135, EC 3.1.4.16). Catalysed by 2',3'-cyclic-nucleotide 2'-phosphodiesterase / 3'-nucleotidase: BF29_1586, BF29_2982; 2',3'-cyclic-nucleotide 2'-phosphodiesterase: BF29_238.
Guanosine 3'-phosphate => Guanosine. Guanosine 3'-phosphate + H2O <=> Guanosine + Orthophosphate (R02148, EC 3.1.3.6). Catalysed by 2',3'-cyclic-nucleotide 2'-phosphodiesterase / 3'-nucleotidase: BF29_1586, BF29_2982.
Sulfate => Adenylyl sulfate. ATP + Sulfate <=> Diphosphate + Adenylyl sulfate (R00529, EC 2.7.7.4). Catalysed by sulfate adenylyltransferase: sat (BF29_2451).
Adenylyl sulfate => 3'-Phosphoadenylyl sulfate. ATP + Adenylyl sulfate <=> ADP + 3'-Phosphoadenylyl sulfate (R00509, EC 2.7.1.25). Catalysed by adenylylsulfate kinase: cysC (BF29_2452).

Modules complete in this genome:
De novo purine biosynthesis, PRPP + glutamine => IMP (M00048)
Adenine ribonucleotide biosynthesis, IMP => ADP,ATP (M00049)
Guanine ribonucleotide biosynthesis, IMP => GDP,GTP (M00050)
Deoxyribonucleotide biosynthesis, ADP/GDP/CDP/UDP => dATP/dGTP/dCTP/dUTP (M00053)
PRPP biosynthesis, ribose-5P => PRPP (M00005)
